Sialic Acid Metabolism in Methylobacillus flagellatus KT
Subsystem of Methylobacillus flagellatus KT SEED model (ModelSEED/ProjectNotebooks), a genome-scale metabolic model of Methylobacillus flagellatus KT. It holds 3 reactions and 2 genes.

- Acetyl-CoA + D-Glucosamine1-phosphate => CoA + H+ + N-Acetyl-D-glucosamine1-phosphate in the cytosol. Acetyl-CoA:D-glucosamine-1-phosphate N-acetyltransferase (EC 2.3.1.157), encoded by peg.2778.
- UTP + N-Acetyl-D-glucosamine1-phosphate <=> PPi + UDP-N-acetylglucosamine in the cytosol. UTP:N-acetyl-alpha-D-glucosamine-1-phosphate uridylyltransferase (EC 2.7.7.23), encoded by peg.2778.
- D-Glucosamine1-phosphate <=> D-Glucosamine phosphate in the cytosol. D-Glucosamine 1-phosphate 1,6-phosphomutase (EC 5.4.2.10), encoded by peg.788.